722438.5 (emmamglass/PATHGENN): Valine, leucine and isoleucine degradation
Organism: Mycoplasmoides pneumoniae FH
3 reactions and 1 gene.
The model file names no subsystems; reactions are grouped by the subsystem or pathway that their identifiers have in BiGG, VMH, KEGG or MetaCyc, so a group may be only a fragment of its pathway.
Identifiers like dex:HWD60_13890 are KEGG genes, often of other species, which seem to stand in for this genome's matching genes.

1. (S)-3-Hydroxyisobutyryl-CoA hydro-lyase, EC 4.2.1.17
   Methacrylyl-CoA + H2O <=> (S)-3-Hydroxyisobutyryl-CoA  (cytosol)
   Genes: dex:HWD60_13890

2. Enoyl-Coa Hydratase, 3-Hydroxyisovaleryl-Coa Forming, EC 4.2.1.17
   Dimethylacryloyl-CoA + H2O <=> 3-Hydroxyisovaleryl-CoA  (cytosol)
   Genes: dex:HWD60_13890

3. Unsaturated Acyl-Coa Hydratase, EC 4.2.1.17
   2-methyl-3-hydroxy-butyryl-CoA <=> Tiglyl-CoA + H2O  (cytosol)
   Genes: dex:HWD60_13890